L-isoleucine biosynthesis II in an organism or community that the file does not name
Subsystem of Generated by homology with MetaCyc database (JunGeng/Microbiota-D3), a genome-scale metabolic model of an organism or community that the file does not name. It holds 4 reactions and 7 genes.

- (R)-2,3-dihydroxy-3-methylpentanoate => (S)-3-methyl-2-oxopentanoate + H2O in the system. 2,3-dihydroxy-3-methylvalerate hydro-lyase;(R)-2,3-dihydroxy-3-methylpentanoate dehydratase;dihydroxy-acid dehydratase (EC 4.2.1.9), encoded by WP_012739006.1 or WP_012740480.1. Rhea 27695; KEGG R05070.
- 2-oxobutanoate + H+ + pyruvate => (S)-2-aceto-2-hydroxybutanoate + CO2 in the system. (S)-2-aceto-2-hydroxybutanoate synthase;acetohydroxybutanoate synthase;pyruvate:2-oxobutanoate acetaldehydetransferase (decarboxylating) (EC 2.2.1.6), encoded by WP_012739007.1 or WP_012739604.1. Rhea 27655; KEGG R08648.
- (R)-citramalate <=> citraconate + H2O in the system. (R)-2-methylmalate hydro-lyase (2-methylmaleate-forming) (EC 4.2.1.35), encoded by WP_012739596.1 or WP_012739597.1 or WP_012739598.1. Rhea 22332; KEGG R03896.
- citraconate + H2O => (2R,3S)-3-methylmalate in the system. beta-methyl-D-malate hydro-lyase (2-methylmaleate-forming), encoded by WP_012739596.1 or WP_012739597.1 or WP_012739598.1. Rhea 42425; KEGG R03898.